Peptide metabolism in Coprococcus nov ERR2230098
Subsystem of AGORA2 Coprococcus nov ERR2230098, a genome-scale metabolic model of Coprococcus nov ERR2230098, version 2.01. It holds 18 reactions and 5 genes.

- L-alanyl-L-aspartate + Water ⇌ L-alanine + L-aspartate in the cytosol. Hydrolysis of L-alanyl-L-aspartate (EC 3.4.11.23), encoded by (ERR2230098.contigs.RAST.CDS.2440 or ERR2230098.contigs.RAST.CDS.1990) or ERR2230098.contigs.RAST.CDS.126 or ERR2230098.contigs.RAST.CDS.2082 or ERR2230098.contigs.RAST.CDS.2301. MetaNetX MNXR63966.
- L-alanyl-L-glutamine + Water ⇌ L-alanine + L-glutamine in the cytosol. Hydrolysis of L-alanyl-L-glutamine (EC 3.4.11.23), encoded by (ERR2230098.contigs.RAST.CDS.1990 or ERR2230098.contigs.RAST.CDS.2440) or ERR2230098.contigs.RAST.CDS.126 or ERR2230098.contigs.RAST.CDS.2082 or ERR2230098.contigs.RAST.CDS.2301. MetaNetX MNXR63967.
- L-alanyl-L-glutamate + Water ⇌ L-alanine + L-glutamate in the cytosol. Hydrolysis of L-alanyl-L-glutamate (EC 3.4.11.23), encoded by (ERR2230098.contigs.RAST.CDS.1990 or ERR2230098.contigs.RAST.CDS.2440) or ERR2230098.contigs.RAST.CDS.126 or ERR2230098.contigs.RAST.CDS.2082 or ERR2230098.contigs.RAST.CDS.2301. MetaNetX MNXR46338.
- L-alanylglycine + Water ⇌ L-alanine + Glycine in the cytosol. Hydrolysis of L-alanylglycine (EC 3.4.11.23), encoded by (ERR2230098.contigs.RAST.CDS.2440 or ERR2230098.contigs.RAST.CDS.1990) or ERR2230098.contigs.RAST.CDS.126 or ERR2230098.contigs.RAST.CDS.2082 or ERR2230098.contigs.RAST.CDS.2301. MetaNetX MNXR63968.
- L-alanyl-L-histidine + Water ⇌ L-alanine + L-histidine in the cytosol. Hydrolysis of L-alanyl-L-histidine (EC 3.4.11.23), encoded by (ERR2230098.contigs.RAST.CDS.2440 or ERR2230098.contigs.RAST.CDS.1990) or ERR2230098.contigs.RAST.CDS.126 or ERR2230098.contigs.RAST.CDS.2082 or ERR2230098.contigs.RAST.CDS.2301. MetaNetX MNXR63969.
- L-alanyl-L-leucine + Water ⇌ L-alanine + L-leucine in the cytosol. Hydrolysis of L-alanyl-L-leucine (EC 3.4.11.23), encoded by (ERR2230098.contigs.RAST.CDS.1990 or ERR2230098.contigs.RAST.CDS.2440) or ERR2230098.contigs.RAST.CDS.126 or ERR2230098.contigs.RAST.CDS.2082 or ERR2230098.contigs.RAST.CDS.2301. MetaNetX MNXR14387.
- L-alanyl-L-threonine + Water ⇌ L-alanine + L-threonine in the cytosol. Hydrolysis of L-alanyl-L-threonine (EC 3.4.11.23), encoded by (ERR2230098.contigs.RAST.CDS.1990 or ERR2230098.contigs.RAST.CDS.2440) or ERR2230098.contigs.RAST.CDS.126 or ERR2230098.contigs.RAST.CDS.2082 or ERR2230098.contigs.RAST.CDS.2301. MetaNetX MNXR80879.
- Water + L-methionyl-L-alanine ⇌ L-alanine + L-methionine in the cytosol. Hydrolysis of L-methionyl-L-alanine (EC 3.4.11.23), encoded by (ERR2230098.contigs.RAST.CDS.1990 or ERR2230098.contigs.RAST.CDS.2440) or ERR2230098.contigs.RAST.CDS.126 or ERR2230098.contigs.RAST.CDS.2082 or ERR2230098.contigs.RAST.CDS.2301. MetaNetX MNXR80876.
- Glycyl-L-methionine + Water ⇌ Glycine + L-methionine in the cytosol. Hydrolysis of Glycyl-L-methionine (EC 3.4.11.23), encoded by (ERR2230098.contigs.RAST.CDS.1990 or ERR2230098.contigs.RAST.CDS.2440) or ERR2230098.contigs.RAST.CDS.126 or ERR2230098.contigs.RAST.CDS.2082 or ERR2230098.contigs.RAST.CDS.2301. MetaNetX MNXR63965.
- Glycyl-L-asparagine + Water ⇌ L-asparagine + Glycine in the cytosol. Hydrolysis of Glycyl-L-asparagine (EC 3.4.11.23), encoded by (ERR2230098.contigs.RAST.CDS.2440 or ERR2230098.contigs.RAST.CDS.1990) or ERR2230098.contigs.RAST.CDS.126 or ERR2230098.contigs.RAST.CDS.2082 or ERR2230098.contigs.RAST.CDS.2301. MetaNetX MNXR63971.
- Glycyl-L-aspartate + Water ⇌ L-aspartate + Glycine in the cytosol. Hydrolysis of Glycyl-L-aspartate (EC 3.4.11.23), encoded by (ERR2230098.contigs.RAST.CDS.2440 or ERR2230098.contigs.RAST.CDS.1990) or ERR2230098.contigs.RAST.CDS.126 or ERR2230098.contigs.RAST.CDS.2082 or ERR2230098.contigs.RAST.CDS.2301. MetaNetX MNXR63975.
- Glycyl-L-glutamine + Water ⇌ L-glutamine + Glycine in the cytosol. Hydrolysis of Glycyl-L-glutamine (EC 3.4.11.23), encoded by (ERR2230098.contigs.RAST.CDS.1990 or ERR2230098.contigs.RAST.CDS.2440) or ERR2230098.contigs.RAST.CDS.126 or ERR2230098.contigs.RAST.CDS.2082 or ERR2230098.contigs.RAST.CDS.2301. MetaNetX MNXR63972.
- Glycyl-L-glutamate + Water ⇌ L-glutamate + Glycine in the cytosol. Hydrolysis of Glycyl-L-glutamate (EC 3.4.11.23), encoded by (ERR2230098.contigs.RAST.CDS.2440 or ERR2230098.contigs.RAST.CDS.1990) or ERR2230098.contigs.RAST.CDS.126 or ERR2230098.contigs.RAST.CDS.2082 or ERR2230098.contigs.RAST.CDS.2301. MetaNetX MNXR63973.
- Glycylleucine + Water ⇌ Glycine + L-leucine in the cytosol. Hydrolysis of Glycylleucine (EC 3.4.11.2), encoded by (ERR2230098.contigs.RAST.CDS.2440 or ERR2230098.contigs.RAST.CDS.1990) or ERR2230098.contigs.RAST.CDS.126 or ERR2230098.contigs.RAST.CDS.2082 or ERR2230098.contigs.RAST.CDS.2301. MetaNetX MNXR100349.
- Glycylphenylalanine + Water ⇌ Glycine + L-phenylalanine in the cytosol. Hydrolysis of Glycylphenylalanine (EC 3.4.11.2), encoded by (ERR2230098.contigs.RAST.CDS.2440 or ERR2230098.contigs.RAST.CDS.1990) or ERR2230098.contigs.RAST.CDS.126 or ERR2230098.contigs.RAST.CDS.2082 or ERR2230098.contigs.RAST.CDS.2301. MetaNetX MNXR100357.
- Glycylproline + Water ⇌ Glycine + L-proline in the cytosol. Hydrolysis of Prolylglycine (EC 3.4.13.18), encoded by (ERR2230098.contigs.RAST.CDS.2440 or ERR2230098.contigs.RAST.CDS.1990) or ERR2230098.contigs.RAST.CDS.126 or ERR2230098.contigs.RAST.CDS.2082 or ERR2230098.contigs.RAST.CDS.2301. MetaNetX MNXR100360.
- Glycyl-L-tyrosine + Water ⇌ Glycine + L-tyrosine in the cytosol. Hydrolysis of Glycyl-L-tyrosine (EC 3.4.11.23), encoded by (ERR2230098.contigs.RAST.CDS.2440 or ERR2230098.contigs.RAST.CDS.1990) or ERR2230098.contigs.RAST.CDS.126 or ERR2230098.contigs.RAST.CDS.2082 or ERR2230098.contigs.RAST.CDS.2301. MetaNetX MNXR29607.
- Gly-Cys + Water → L-cysteine + Glycine in the cytosol. Gly-Cys aminopeptidase, encoded by (ERR2230098.contigs.RAST.CDS.2440 or ERR2230098.contigs.RAST.CDS.1990) or ERR2230098.contigs.RAST.CDS.126 or ERR2230098.contigs.RAST.CDS.2082 or ERR2230098.contigs.RAST.CDS.2301. MetaNetX MNXR29604.